Phenylalanine metabolism in Morganella morganii
Subsystem of Morganella_morganii_subsp_morganii_KT (TobyL98/RP2_gutFBA), a genome-scale metabolic model of Morganella morganii. It holds 12 reactions and 25 genes.

- H2O + Phosphoenolpyruvate + D-Erythrose 4-phosphate → phosphate + 2-Dehydro-3-deoxy-D-arabino-heptonate 7-phosphate in the cytosol. 3-deoxy-D-arabino-heptulosonate 7-phosphate synthetase (EC 2.5.1.54), encoded by (g.24411.CDS.583 or g.24411.CDS.2092 or g.24411.CDS.806) and unknown genes.
- 2-Dehydro-3-deoxy-D-arabino-heptonate 7-phosphate → phosphate + 3-Dehydroquinate in the cytosol. 3-dehydroquinate synthase (EC 4.2.3.4), encoded by g.24411.CDS.2702.
- 3-Dehydroquinate → H2O + 3-Dehydroshikimate in the cytosol. 3-dehydroquinate dehydratase, irreversible (EC 4.2.1.10), encoded by g.24411.CDS.1085.
- H+ + NADPH + 3-Dehydroshikimate ⇌ NADP+ + Shikimate in the cytosol. shikimate dehydrogenase (EC 1.1.1.25, 1.1.1.282), encoded by g.24411.CDS.3539.
- ATP + Shikimate → H+ + ADP + Shikimate 5-phosphate in the cytosol. shikimate kinase (EC 2.7.1.71), encoded by 1124991.3.peg.2756 or 1124991.3.peg.2787.
- Phosphoenolpyruvate + Shikimate 5-phosphate ⇌ phosphate + 5-O-(1-Carboxyvinyl)-3-phosphoshikimate in the cytosol. 3-phosphoshikimate 1-carboxyvinyltransferase (EC 2.5.1.19), encoded by 1124991.3.peg.934.
- 5-O-(1-Carboxyvinyl)-3-phosphoshikimate → phosphate + chorismate in the cytosol. chorismate synthase (EC 4.2.3.5), encoded by 1124991.3.peg.415.
- chorismate → Prephenate in the cytosol. chorismate mutase (EC 5.4.99.5), encoded by 1124991.3.peg.2773 or 1124991.3.peg.2777.
- Oxaloacetate + L-Arogenate ⇌ L-aspartate(1-) + Prephenate in the cytosol. L-arogenate:2-oxoglutarate aminotransferase, encoded by 1124991.3.peg.193 or 1124991.3.peg.2291 or 1124991.3.peg.2489 or 1124991.3.peg.2616 or 1124991.3.peg.2684 or 1124991.3.peg.3100 or 1124991.3.peg.448 or 1124991.3.peg.886 or 1124991.3.peg.958.
- H+ + Prephenate → H2O + CO2 + keto-phenylpyruvate in the cytosol. prephenate dehydratase (EC 4.2.1.51, 4.2.1.91), encoded by 1124991.3.peg.2777.
- 2-Oxoglutarate + L-phenylalanine ⇌ L-glutamate(1-) + keto-phenylpyruvate in the cytosol. phenylalanine transaminase (EC 2.6.1.1, 2.6.1.5, 2.6.1.57), encoded by g.24411.CDS.3598 or (unknown gene and g.24411.CDS.175) or g.24411.CDS.2810.
- H+ + L-phenylalanine → CO2 + 2-phenylethanaminium in the cytosol. L-Phenylalanine carboxy-lyase (EC 4.1.1.28, 4.1.1.53), encoded by g.24411.CDS.1022.

Genes: 1124991.3.peg.2773, 1124991.3.peg.2777, 1124991.3.peg.415, g.24411.CDS.583, g.24411.CDS.2092, g.24411.CDS.806, g.24411.CDS.2702, g.24411.CDS.1085, 1124991.3.peg.193, 1124991.3.peg.2291, 1124991.3.peg.2489, 1124991.3.peg.2616, 1124991.3.peg.2684, 1124991.3.peg.3100, 1124991.3.peg.448, 1124991.3.peg.886, 1124991.3.peg.958, g.24411.CDS.3598, g.24411.CDS.175, g.24411.CDS.2810, g.24411.CDS.1022, 1124991.3.peg.934, g.24411.CDS.3539, 1124991.3.peg.2756, 1124991.3.peg.2787